Benzoxazinoid biosynthesis in Cupriavidus necator (strain ATCC 43291 / DSM 13513 / N-1)
Subsystem of Path2Models BMID000000140972, a genome-scale metabolic model of Cupriavidus necator (strain ATCC 43291 / DSM 13513 / N-1). It holds 1 reaction and 3 genes.
The model assigns no subsystems; reactions are grouped by the KEGG pathway of their KEGG reaction, so a group may be only a fragment of its pathway. Arrows are two-way because the pipeline did not curate directions.

reaction | equation | compartment | EC | gene rule | PMID
(1S,2R)-1-C-(indol-3-yl)glycerol 3-phosphate D-glyceraldehyde-3-phosphate-lyase | indole + D-glyceraldehyde 3-phosphate <=> (1S,2R)-1-C-(indol-3-yl)glycerol 3-phosphate(2-) | intracellular | 4.1.2.8, 4.2.1.20 | trpA [CNE_1c24940] or MetaCyc_GH0Z_2494_MONOMER or MetaCyc_GH0Z_2496_MONOMER | -

Genes: trpA, MetaCyc_GH0Z_2494_MONOMER, MetaCyc_GH0Z_2496_MONOMER